Organism: Saccharomyces cerevisiae S288C
Source: YMDB

Proteins:
Probable 1-acyl-sn-glycerol-3-phosphate acyltransferase (SLC1, YDL052C, P33333); Glycerol-3-phosphate O-acyltransferase 1 (GPT1, YBL011W, P32784); Glycerol-3-phosphate O-acyltransferase 2 (GPT2, YKR067W, P36148); Lysophospholipid acyltransferase (ALE1, YOR175C, Q08548); CDP-diacylglycerol--glycerol-3-phosphate 3-phosphatidyltransferase (PGS1, YCL004W, P25578); Phosphatidate cytidylyltransferase (CDS1, YBR029C, P38221); Cardiolipin synthase (CRD1, YDL142C, Q07560); Lipase 5 (TGL5, YOR081C, Q12043); Lipase 4 (TGL4, YKR089C, P36165); Phosphatidylglycerophosphatase GEP4, mitochondrial (GEP4, YHR100C, P38812); Taz1p (N1NWI7); Cld1p (N1P9W4); Mitochondrial distribution and morphology protein 35 (MDM35, YKL053C-A, O60200); Mitochondrial distribution and morphology protein 10 (MDM10, YAL010C, P18409); Maintenance of mitochondrial morphology protein 1 (MMM1, YLL006W, P41800); Mitochondrial distribution and morphology protein 34 (MDM34, YGL219C, P53083); Phosphatidate cytidylyltransferase, mitochondrial (TAM41, YGR046W, P53230); Protein UPS1, mitochondrial (UPS1, YLR193C, Q05776); Lysophosphatidic acid:oleoyl-CoA acyltransferase 1 (LOA1, YPR139C, Q06508); Mitochondrial distribution and morphology protein 12 (MDM12, YOL009C, Q92328)

Metabolites:
Coenzyme A; Glycerol 3-phosphate; Pyrophosphate; LPA(16:0/0:0); Cytidine triphosphate; Palmityl-CoA; Dihydroxyacetone phosphate; Cytidine monophosphate; NADPH; NADP; hexadec-2-enoyl-CoA; palmitoyl-CoA; hydron; water; phosphate; PA(12:0/16:0); PA(16:0/16:1(9Z)); CL(12:0/16:0/16:1(9Z)/20:1(11Z)); 1-MLCL(0:0/12:0/16:0/16:1(9Z)); 2-MLCL(12:0/16:0/16:1(9Z)/0:0); CDP-DG(12:0/16:0); CDP-DG(16:1(9Z)/20:1(11Z)); PGP(16:0/16:0); PG(16:0/16:0); Glycerone phosphate

Reactions of these enzymes among the pathway's metabolites:
1. PA(12:0/16:0) + Hydrogen Ion + Cytidine triphosphate => Pyrophosphate + CDP-DG(12:0/16:0); enzyme: Phosphatidate cytidylyltransferase (CDS1), Phosphatidate cytidylyltransferase, mitochondrial (TAM41)
2. CDP-DG(12:0/16:0) + Glycerol 3-phosphate => PGP(16:0/16:0) + Hydrogen Ion + Cytidine monophosphate; enzyme: CDP-diacylglycerol--glycerol-3-phosphate 3-phosphatidyltransferase (PGS1)
3. PGP(16:0/16:0) + water => phosphate + PG(16:0/16:0); enzyme: Phosphatidylglycerophosphatase GEP4, mitochondrial (GEP4)
4. PG(16:0/16:0) + CDP-DG(16:1(9Z)/20:1(11Z)) => Cytidine monophosphate + Hydrogen Ion + CL(12:0/16:0/16:1(9Z)/20:1(11Z)); enzyme: Cardiolipin synthase (CRD1)
5. CL(12:0/16:0/16:1(9Z)/20:1(11Z)) => 1-MLCL(0:0/12:0/16:0/16:1(9Z)); enzyme: Cld1p (N1P9W4)
6. 2-MLCL(12:0/16:0/16:1(9Z)/0:0) => CL(12:0/16:0/16:1(9Z)/20:1(11Z)); enzyme: Taz1p (N1NWI7)

Pathway: Cardiolipin Biosynthesis CL(12:0/16:0/16:1(9Z)/20:1(11Z)) (PW007199)